NAD metabolism in Bacillus cereus str Schrouff
Subsystem of AGORA2 Bacillus cereus str Schrouff, a genome-scale metabolic model of Bacillus cereus str Schrouff, version 2.01. It holds 18 reactions and 30 genes.

1. L-aspartate oxidase (ASPO1), EC 1.4.3.16
   L-aspartate + H2O + O2 => Hydrogen peroxide + Ammonium + Oxaloacetate  (cytosol)
   Genes: IAW_RS02305 or WP_001138541.1

2. L-aspartate oxidase (ASPO5), EC 1.4.3.16
   L-aspartate + Fumarate => H+ + Iminoaspartate + Succinate  (cytosol)

3. quinolinate synthase (QULNS), EC 4.1.99.-
   Dihydroxyacetone phosphate + Iminoaspartate => 2 H2O + phosphate + quinolinate(2-)  (cytosol)
   Genes: 718221.3.450.peg

4. Nicotinate-Nucleotide Diphosphorylase (Carboxylating) (NNDPR), EC 2.4.2.19
   2 H+ + 5-Phospho-alpha-D-ribose 1-diphosphate + quinolinate(2-) => CO2 + Nicotinate D-ribonucleotide + Diphosphate  (cytosol)
   Genes: 718221.3.449.peg

5. Nicotinate-Nucleotide Adenylyltransferase (NNATr), EC 2.7.7.1, 2.7.7.18
   ATP + H+ + Nicotinate D-ribonucleotide => Deamino-NAD+ + Diphosphate  (cytosol)
   Genes: 718221.3.545_4.peg

6. NAD synthase (nh3) (NADS1), EC 6.3.1.5, 6.3.5.1
   ATP + Deamino-NAD+ + Ammonium => AMP + H+ + NAD+ + Diphosphate  (cytosol)
   Genes: 718221.3.3016.peg

7. Nicotinate-nucleotide dimethylbenzimidazole phosphoribosyltransferase (NNDMBRT), EC 2.4.2.21
   5,6-Dimethylbenzimidazole + Nicotinate D-ribonucleotide => N1-(5-Phospho-alpha-D-ribosyl)-5,6-dimethylbenzimidazole + H+ + Nicotinate  (cytosol)

8. NAPRTase (NAPRT), EC 2.4.2.11
   H+ + Nicotinate + 5-Phospho-alpha-D-ribose 1-diphosphate => Nicotinate D-ribonucleotide + Diphosphate  (cytosol)
   Genes: IAW_RS28430 or WP_000658372.1 or IAW_RS01080 or WP_000150191.1

9. Nicotinate D-Ribonucleotide Phosphohydrolase (NT5C), EC 3.1.3.-, 3.1.3.5
   H2O + Nicotinate D-ribonucleotide => Nicotinate D-ribonucleoside + phosphate  (cytosol)
   Genes: IAW_RS09030 or IAW_RS03910

10. nucleotide phosphatase (NP1_r), EC 2.4.2.1
   H+ + Nicotinate + alpha-D-Ribose 1-phosphate <=> Nicotinate D-ribonucleoside + phosphate  (cytosol)
   Genes: (IAW_RS17075 or IAW_RS21605 or IAW_RS03980) or (WP_001078446.1 or WP_000110707.1)

11. Nicotinamide-D-Ribonucleotide Amidohydrolase (r0527), EC 3.5.1.42
   H2O + NMN <=> Ammonium + Nicotinate D-ribonucleotide  (cytosol)
   Genes: IAW_RS08365 or WP_000346246.1 or IAW_RS10920 or IAW_RS09525 or WP_000844642.1 or WP_000769540.1

12. L-aspartate oxidase (ASPO6), EC 1.4.3.16
   L-aspartate + O2 => Hydrogen peroxide + H+ + Iminoaspartate  (cytosol)
   Genes: 718221.3.448.peg

13. NAD Kinase (NADK), EC 2.7.1.23
   ATP + NAD+ => ADP + H+ + NADP+  (cytosol)
   Genes: WP_000673196.1 or IAW_RS18330

14. NAD kinase (dTTP) (NADK2), EC 2.7.1.23
   dTTP + NAD+ => dTDP + H+ + NADP+  (cytosol)
   Genes: WP_000673196.1 or IAW_RS18330

15. nicotinamide-nucleotide adenylyltransferase (NMNAT), EC 2.7.7.1, 2.7.7.18
   ATP + H+ + NMN => NAD+ + Diphosphate  (cytosol)
   Genes: IAW_RS03110 or IAW_RS02795

16. NMN phosphatase (NMNPH), EC 3.1.3.2
   ADP + H+ + NMN => ATP + N-Ribosylnicotinamide  (cytosol)
   Genes: IAW_RS05405

17. Purine-Nucleoside Phosphorylase (PNP), EC 2.4.2.-, 2.4.2.1
   phosphate + N-Ribosylnicotinamide <=> H+ + Nicotinamide + alpha-D-Ribose 1-phosphate  (cytosol)
   Genes: (IAW_RS21605 or IAW_RS17075 or IAW_RS03980) or IAW_RS03980 or (WP_001078446.1 or WP_000110707.1)

18. nicotinamidase (NNAM), EC 3.5.1.19
   H2O + Nicotinamide => Nicotinate + Ammonium  (cytosol)
   Genes: IAW_RS13700